EMBL GEMs Oceanobacillus caeni HM6: Nitrogen metabolism
Organism: Oceanobacillus caeni HM6
5 reactions and 1 gene.
The model file names no subsystems; reactions are grouped by the subsystem or pathway that their identifiers have in BiGG, VMH, KEGG or MetaCyc, so a group may be only a fragment of its pathway.

- Menaquinol 8 [cytosol] + Nitrate [periplasm] => Menaquinone 8 [cytosol] + H2O [periplasm] + Nitrite [periplasm]. Nitrate reductase (Menaquinol-8) (periplasm) (EC 1.7.99.4), no gene assigned.
- 3 Ubiquinol-8 [cytosol] + 2 H+ [periplasm] + Nitrite [periplasm] => 3 Ubiquinone-8 [cytosol] + 2 H2O [periplasm] + Ammonium [periplasm]. Nitrite Reductase (Ubiquinole-8, periplasm), no gene assigned.
- 3 Menaquinol 8 [cytosol] + 2 H+ [periplasm] + Nitrite [periplasm] => 3 Menaquinone 8 [cytosol] + 2 H2O [periplasm] + Ammonium [periplasm]. Nitrite Reductase (Menaquinole-8, periplasm), no gene assigned.
- NADH + 2 Nitric oxide + 2 O2 => H+ + NAD+ + 2 Nitrate in the cytosol. Nitric oxide dioxygenase (EC 1.14.12.17), encoded by WP_083452570.1.
- NADPH + 2 Nitric oxide + 2 O2 => H+ + NADP+ + 2 Nitrate in the cytosol. Nitric oxide dioxygenase (EC 1.14.12.17), encoded by WP_083452570.1.